Pathway: Microbial metabolism in diverse environments - Blastochloris tepida (part 2 of 2)
KEGG pathway blag01120
Organism: Blastochloris tepida (Prokaryotes > Bacteria > Alphaproteobacteria > Blastochloris)
Projected from a reference pathway through KEGG orthologs, so not all of it need apply to this organism.

Further reactions:
* Coenzyme M 7-mercaptoheptanoylthreonine-phosphate heterodisulfide <=> Coenzyme B + Coenzyme M. Coenzyme B + Coenzyme M + 2 Reduced ferredoxin + 2 CO2 + 2 H+ <=> Coenzyme M 7-mercaptoheptanoylthreonine-phosphate heterodisulfide + 2 Oxidized ferredoxin + 2 Formate (R11944, EC 1.8.98.6). Catalysed by formate dehydrogenase (coenzyme F420) beta subunit: BLTE_14910; heterodisulfide reductase subunit A2: hdrA-2; heterodisulfide reductase subunit B2: BLTE_14980; heterodisulfide reductase subunit C2: BLTE_14840; F420-non-reducing hydrogenase iron-sulfur subunit: hdrG.
* Acetate <=> Acetyl-CoA. ATP + Acetate + CoA <=> AMP + Diphosphate + Acetyl-CoA (R00235, EC 6.2.1.1). Catalysed by acetyl-CoA synthetase: BLTE_27000, acsA (BLTE_33140), BLTE_35080.
* CO2 <=> Formate. Formate + NADP+ <=> CO2 + NADPH + H+ (R00134, EC 1.17.1.10). Catalysed by formate dehydrogenase (NADP+) beta subunit: BLTE_01210.
* 10-Formyltetrahydrofolate <=> 5,10-Methenyltetrahydrofolate. 5,10-Methenyltetrahydrofolate + H2O <=> 10-Formyltetrahydrofolate + H+ (R01655, EC 3.5.4.9). Catalysed by methylenetetrahydrofolate dehydrogenase (NADP+) / methenyltetrahydrofolate cyclohydrolase: folD (BLTE_33970).
* 5,10-Methenyltetrahydrofolate <=> 5,10-Methylenetetrahydrofolate. 5,10-Methylenetetrahydrofolate + NADP+ <=> 5,10-Methenyltetrahydrofolate + NADPH (R01220, EC 1.5.1.5). Catalysed by methylenetetrahydrofolate dehydrogenase (NADP+) / methenyltetrahydrofolate cyclohydrolase: folD.
* 5,10-Methylenetetrahydrofolate <=> 5-Methyltetrahydrofolate. 5-Methyltetrahydrofolate + NAD+ <=> 5,10-Methylenetetrahydrofolate + NADH + H+ (R07168, EC 1.5.1.54). Catalysed by methylenetetrahydrofolate reductase (NADH): metF (BLTE_21840).
* 5-Aminopentanal <=> 5-Aminopentanoate. 5-Aminopentanal + NAD+ + H2O <=> 5-Aminopentanoate + NADH + H+ (R12215, EC 1.2.1.19). Catalysed by aminobutyraldehyde dehydrogenase: BLTE_16690.
* (2S)-2-Phospholactate <=> (2S)-Lactyl-2-diphospho-5'-guanosine. (2S)-2-Phospholactate + GTP <=> (2S)-Lactyl-2-diphospho-5'-guanosine + Diphosphate (R09397, EC 2.7.7.68). Catalysed by 2-phospho-L-lactate/phosphoenolpyruvate guanylyltransferase: BLTE_05740.
* (2R)-3-Sulfolactate <=> 3-Sulfopyruvate. (2R)-3-Sulfolactate + NAD+ <=> 3-Sulfopyruvate + NADH + H+ (R07136, EC 1.1.1.37). Catalysed by malate dehydrogenase: mdh.
* L-Aspartate <=> 4-Phospho-L-aspartate. ATP + L-Aspartate <=> ADP + 4-Phospho-L-aspartate (R00480, EC 2.7.2.4). Catalysed by aspartate kinase: BLTE_00200.
* 4-Phospho-L-aspartate <=> L-Aspartate 4-semialdehyde. L-Aspartate 4-semialdehyde + Orthophosphate + NADP+ <=> 4-Phospho-L-aspartate + NADPH + H+ (R02291, EC 1.2.1.11). Catalysed by aspartate-semialdehyde dehydrogenase: asd (BLTE_34080).
* 2-Dehydro-3-deoxy-D-gluconate <=> 2-Dehydro-3-deoxy-6-phospho-D-gluconate. ATP + 2-Dehydro-3-deoxy-D-gluconate <=> ADP + 2-Dehydro-3-deoxy-6-phospho-D-gluconate (R01541, EC 2.7.1.45). Catalysed by 2-dehydro-3-deoxygluconokinase: BLTE_03090.
* 3-Oxopropanoate <=> Acetyl-CoA. 3-Oxopropanoate + CoA + NAD+ <=> Acetyl-CoA + CO2 + NADH + H+ (R00705, EC 1.2.1.18, 1.2.1.27). Catalysed by malonate-semialdehyde dehydrogenase (acetylating) / methylmalonate-semialdehyde dehydrogenase: BLTE_19960.
* 3-Oxopropanoate <=> Acetyl-CoA. 3-Oxopropanoate + CoA + NADP+ <=> Acetyl-CoA + CO2 + NADPH + H+ (R00706, EC 1.2.1.18). Catalysed by malonate-semialdehyde dehydrogenase (acetylating) / methylmalonate-semialdehyde dehydrogenase: BLTE_19960.
* D-Fructose 6-phosphate <=> D-Fructose 1,6-bisphosphate. ATP + D-Fructose 6-phosphate <=> ADP + D-Fructose 1,6-bisphosphate (R00756, EC 2.7.1.11). Catalysed by 6-phosphofructokinase 2: BLTE_00930.
* Thiosulfate <=> Sulfate. Thiosulfate + 5 H2O + 8 Ferricytochrome c <=> 2 Sulfate + 8 Ferrocytochrome c + 10 H+ (R10151). Catalysed by L-cysteine S-thiosulfotransferase: BLTE_06800; L-cysteine S-thiosulfotransferase: BLTE_06790; S-sulfosulfanyl-L-cysteine sulfohydrolase: soxB (BLTE_06830); sulfane dehydrogenase subunit SoxC: soxC (BLTE_06840); sulfur-oxidizing protein SoxY: soxY (BLTE_06810), BLTE_08540; sulfur-oxidizing protein SoxZ: soxZ (BLTE_06820), BLTE_08530; S-disulfanyl-L-cysteine oxidoreductase SoxD: soxD (BLTE_06850).
* Hydrogen sulfide <=> Sulfur. Hydrogen sulfide + 2 Ferricytochrome c <=> Sulfur + 2 Ferrocytochrome c + 2 H+ (R09499, EC 1.8.2.3). Catalysed by sulfide dehydrogenase [flavocytochrome c] flavoprotein chain: fccB-2_1 (BLTE_06870), BLTE_06880, fccB-2_2 (BLTE_08550); cytochrome subunit of sulfide dehydrogenase: fccA (BLTE_08560).
* Acetylene <=> Ethylene. Acetylene + Reduced ferredoxin + 2 H+ + ATP + H2O <=> Ethylene + Oxidized ferredoxin + ADP + Orthophosphate (R05496, EC 1.18.6.1). Catalysed by nitrogenase delta subunit: anfG (BLTE_06170); nitrogenase molybdenum-iron protein alpha chain: BLTE_06180, BLTE_11880; nitrogenase iron protein NifH: nifH_1 (BLTE_06190), nifH_2 (BLTE_11870); nitrogenase molybdenum-iron protein beta chain: BLTE_06160, BLTE_11890.
* Glycolate <=> Glyoxylate. Glycolate + NAD+ <=> Glyoxylate + NADH + H+ (R00717, EC 1.1.1.26). Catalysed by glyoxylate reductase: BLTE_31630.
* Succinate <=> Succinyl-CoA. Succinyl-CoA + Acetate <=> Acetyl-CoA + Succinate (R10343, EC 2.8.3.18). Catalysed by succinyl-CoA:acetate CoA-transferase: BLTE_04470.
* (S)-Malate <=> Glyoxylate. (S)-Malate + CoA <=> Acetyl-CoA + H2O + Glyoxylate (R00472, EC 2.3.3.9). Catalysed by malate synthase: BLTE_23960.
* Pyruvate <=> Phosphoenolpyruvate. ATP + Pyruvate <=> ADP + Phosphoenolpyruvate (R00200, EC 2.7.1.40). Catalysed by pyruvate kinase: pykA (BLTE_04570).
* Phosphoenolpyruvate <=> Enolpyruvoyl-2-diphospho-5'-guanosine. Phosphoenolpyruvate + GTP <=> Enolpyruvoyl-2-diphospho-5'-guanosine + Diphosphate (R12646, EC 2.7.7.105). Catalysed by 2-phospho-L-lactate/phosphoenolpyruvate guanylyltransferase: BLTE_05740.
* Pyruvate <=> Acetyl-CoA. Pyruvate + CoA + NAD+ <=> Acetyl-CoA + CO2 + NADH + H+ (R00209, EC 1.2.1.104). Catalysed by pyruvate dehydrogenase E1 component subunit alpha: pdhA2 (BLTE_18720); pyruvate dehydrogenase E1 component subunit beta: pdhB (BLTE_18710); dihydrolipoyl dehydrogenase: BLTE_18680, lpdA (BLTE_31010); pyruvate dehydrogenase E2 component (dihydrolipoyllysine-residue acetyltransferase): pdhC (BLTE_18700).
* Succinate semialdehyde <=> Succinate. Succinate semialdehyde + NAD+ + H2O <=> Succinate + NADH + H+ (R00713, EC 1.2.1.16). Catalysed by succinate-semialdehyde dehydrogenase / glutarate-semialdehyde dehydrogenase: gabD4.
* Succinate semialdehyde <=> Succinate. Succinate semialdehyde + NADP+ + H2O <=> Succinate + NADPH + H+ (R00714, EC 1.2.1.16, 1.2.1.79). Catalysed by succinate-semialdehyde dehydrogenase / glutarate-semialdehyde dehydrogenase: gabD4.
* (S)-3-Hydroxybutanoyl-CoA <=> Acetoacetyl-CoA. (S)-3-Hydroxybutanoyl-CoA + NADP+ <=> Acetoacetyl-CoA + NADPH + H+ (R01976, EC 1.1.1.157). Catalysed by 3-hydroxybutyryl-CoA dehydrogenase: BLTE_19890, hbdA.
* Oxaloacetate <=> Phosphoenolpyruvate. GTP + Oxaloacetate <=> GDP + Phosphoenolpyruvate + CO2 (R00431, EC 4.1.1.32). Catalysed by phosphoenolpyruvate carboxykinase (GTP): pckG (BLTE_00890).
* Oxaloacetate <=> Phosphoenolpyruvate. ITP + Oxaloacetate <=> IDP + Phosphoenolpyruvate + CO2 (R00726, EC 4.1.1.32). Catalysed by phosphoenolpyruvate carboxykinase (GTP): pckG.
* L-Glutamate <=> L-Glutamine. 2 L-Glutamate + NADP+ <=> L-Glutamine + 2-Oxoglutarate + NADPH + H+ (R00114, EC 1.4.1.13). Catalysed by glutamate synthase (NADPH) large chain: gltB; glutamate synthase (NADPH) small chain: BLTE_11760, gltD.
* 2-Oxoglutarate <=> Succinyl-CoA. 2-Oxoglutarate + CoA + NAD+ <=> Succinyl-CoA + CO2 + NADH + H+ (R08549, EC 1.2.1.105). Catalysed by 2-oxoglutarate dehydrogenase E1 component: sucA (BLTE_31040); dihydrolipoyl dehydrogenase: BLTE_18680, lpdA; 2-oxoglutarate dehydrogenase E2 component (dihydrolipoamide succinyltransferase): sucB (BLTE_31030).
* 4-Aminobutanoate <=> Succinate semialdehyde. 4-Aminobutanoate + 2-Oxoglutarate <=> Succinate semialdehyde + L-Glutamate (R01648, EC 2.6.1.19). Catalysed by 4-aminobutyrate aminotransferase: gabT (BLTE_16770).
* 4-Aminobutanoate <=> Succinate semialdehyde. 4-Aminobutanoate + Pyruvate <=> Succinate semialdehyde + L-Alanine (R10178, EC 2.6.1.96). Catalysed by 4-aminobutyrate---pyruvate transaminase: BLTE_04450.
* L-Glutamate <=> L-Glutamyl-tRNA(Glu). tRNA(Glu) + L-Glutamate + ATP <=> L-Glutamyl-tRNA(Glu) + Diphosphate + AMP (R05578, EC 6.1.1.17). Catalysed by glutamyl-tRNA synthetase: gltX_1 (BLTE_16040).
* 5-Aminolevulinate <=> Porphobilinogen. 2 5-Aminolevulinate <=> Porphobilinogen + 2 H2O (R00036, EC 4.2.1.24). Catalysed by porphobilinogen synthase: hemB (BLTE_19110).
* Porphobilinogen <=> Hydroxymethylbilane. 4 Porphobilinogen + H2O <=> Hydroxymethylbilane + 4 Ammonia (R00084, EC 2.5.1.61). Catalysed by hydroxymethylbilane synthase: hemC (BLTE_33820).
* Uroporphyrinogen III <=> Precorrin 2. 2 S-Adenosyl-L-methionine + Uroporphyrinogen III <=> 2 S-Adenosyl-L-homocysteine + Precorrin 2 (R03194, EC 2.1.1.107). Catalysed by uroporphyrin-III C-methyltransferase / precorrin-2 dehydrogenase / sirohydrochlorin ferrochelatase: BLTE_21400, cysG (BLTE_30700); uroporphyrin-III C-methyltransferase: cobA (BLTE_14770).
* Precorrin 2 <=> Sirohydrochlorin. Precorrin 2 + NAD+ <=> Sirohydrochlorin + NADH + H+ (R03947, EC 1.3.1.76). Catalysed by uroporphyrin-III C-methyltransferase / precorrin-2 dehydrogenase / sirohydrochlorin ferrochelatase: BLTE_21400, cysG.
* 3-Phospho-D-glycerate <=> 3-Phosphonooxypyruvate. 3-Phospho-D-glycerate + NAD+ <=> 3-Phosphonooxypyruvate + NADH + H+ (R01513, EC 1.1.1.95). Catalysed by D-3-phosphoglycerate dehydrogenase / 2-oxoglutarate reductase: serA (BLTE_35790).
* D-Ribose 5-phosphate <=> 5-Phospho-alpha-D-ribose 1-diphosphate. ATP + D-Ribose 5-phosphate <=> AMP + 5-Phospho-alpha-D-ribose 1-diphosphate (R01049, EC 2.7.6.1). Catalysed by ribose-phosphate pyrophosphokinase: prs (BLTE_06330), prsA (BLTE_06490).
* Glutaconyl-1-CoA <=> Crotonoyl-CoA. Glutaconyl-1-CoA <=> Crotonoyl-CoA + CO2 (R03028, EC 1.3.8.6, 7.2.4.5). Catalysed by carboxybiotin decarboxylase: BLTE_21940; glutaconyl-CoA/methylmalonyl-CoA decarboxylase subunit gamma: BLTE_21960.
* D-Lysine <=> 6-Amino-2-oxohexanoate. D-Lysine + 2-Oxo acid <=> 6-Amino-2-oxohexanoate + D-Amino acid (R02851, EC 2.6.1.21). Catalysed by D-alanine transaminase: BLTE_18560.
* L-Serine <=> O-Acetyl-L-serine. L-Serine + Acetyl-CoA <=> O-Acetyl-L-serine + CoA (R00586, EC 2.3.1.30). Catalysed by serine O-acetyltransferase: cysE_1 (BLTE_08630), cysE_2 (BLTE_13680).
* Hydrogen sulfide + O-Acetyl-L-serine <=> Acetate + L-Cysteine. O-Acetyl-L-serine + Hydrogen sulfide <=> L-Cysteine + Acetate (R00897, EC 2.5.1.47). Catalysed by cysteine synthase: cysK2 (BLTE_08620), cysK (BLTE_31820).
* L-Serine <=> 5,10-Methylenetetrahydromethanopterin. L-Serine + 5,6,7,8-Tetrahydromethanopterin <=> 5,10-Methylenetetrahydromethanopterin + Glycine + H2O (R09099, EC 2.1.2.1). Catalysed by glycine hydroxymethyltransferase: glyA.
* 2-Phospho-D-glycerate <=> 3-Phospho-D-glycerate (R01518, EC 5.4.2.11). Catalysed by 2,3-bisphosphoglycerate-dependent phosphoglycerate mutase: gpmA (BLTE_29180).
* alpha-D-Glucose 6-phosphate <=> beta-D-Fructose 6-phosphate (R02740, EC 5.3.1.9). Catalysed by glucose-6-phosphate isomerase: BLTE_25160.
* 4-Hydroxybenzoate <=> Phenol. 4-Hydroxybenzoate <=> Phenol + CO2 (R01238, EC 4.1.1.61). Catalysed by flavin prenyltransferase: ubiX (BLTE_22760).
* Formate <=> CO2. Formate + Coenzyme F420 <=> CO2 + Reduced coenzyme F420 (R10797, EC 1.17.98.3). Catalysed by formate dehydrogenase (coenzyme F420) beta subunit: BLTE_14910.
* 4-Hydroxybenzoate <=> 3,4-Dihydroxybenzoate. 4-Hydroxybenzoate + Oxygen + NADPH + H+ <=> 3,4-Dihydroxybenzoate + NADP+ + H2O (R01298, EC 1.14.13.2). Catalysed by p-hydroxybenzoate 3-monooxygenase: pobA (BLTE_12070).
* 4-Hydroxybenzoate <=> 4-Hydroxybenzoyl-CoA. 4-Hydroxybenzoyl-CoA + H2O <=> 4-Hydroxybenzoate + CoA (R01301, EC 3.1.2.23). Catalysed by 4-hydroxybenzoyl-CoA thioesterase: BLTE_16380.
* Methylamine <=> Formaldehyde. Methylamine + H2O + 2 Amicyanin <=> Formaldehyde + Ammonia + 2 Reduced amicyanin + 2 H+ (R00606, EC 1.4.9.1). Catalysed by quinohemoprotein amine dehydrogenase: BLTE_16570.
* L-Aspartate 4-semialdehyde <=> (2S,4S)-4-Hydroxy-2,3,4,5-tetrahydrodipicolinate. L-Aspartate 4-semialdehyde + Pyruvate <=> (2S,4S)-4-Hydroxy-2,3,4,5-tetrahydrodipicolinate + H2O (R10147, EC 4.3.3.7). Catalysed by 4-hydroxy-tetrahydrodipicolinate synthase: dapA (BLTE_23300).
* Dimethylamine <=> Methylamine. Dimethylamine + H2O + Electron-transferring flavoprotein <=> Methylamine + Formaldehyde + Reduced electron-transferring flavoprotein (R01588, EC 1.5.8.1). Catalysed by dimethylamine/trimethylamine dehydrogenase: BLTE_16710.
* Trimethylamine <=> Dimethylamine. Trimethylamine + H2O + Electron-transferring flavoprotein <=> Dimethylamine + Formaldehyde + Reduced electron-transferring flavoprotein (R02511, EC 1.5.8.2). Catalysed by dimethylamine/trimethylamine dehydrogenase: BLTE_16710.
* Urea <=> HCO3- + Ammonia. Urea + 2 H2O <=> HCO3- + 2 Ammonia (R13420, EC 3.5.1.5). Catalysed by urease subunit alpha: ureC (BLTE_30540); urease subunit beta: ureB (BLTE_30550); urease subunit gamma: ureA (BLTE_30560).
* Ammonia <=> L-Glutamine. ATP + L-Glutamate + Ammonia <=> ADP + Orthophosphate + L-Glutamine (R00253, EC 6.3.1.2). Catalysed by glutamine synthetase: glnA (BLTE_23280), glnA2 (BLTE_25120).
* Acrylic acid <=> Acrylamide. Acrylic acid + Ammonia <=> Acrylamide + H2O (R05551, EC 3.5.1.4). Catalysed by amidase: BLTE_04400.
* 3'-Phosphoadenylyl sulfate <=> Adenylyl sulfate. 3'-Phosphoadenylyl sulfate + H2O <=> Adenylyl sulfate + Orthophosphate (R00508, EC 3.1.3.7). Catalysed by 3'(2'), 5'-bisphosphate nucleotidase: BLTE_03430.
* O-Succinyl-L-homoserine + Hydrogen sulfide <=> L-Homocysteine + Succinate (R01288, EC 2.5.1.-). Catalysed by O-succinylhomoserine sulfhydrylase: metZ (BLTE_22940).
* Hydrogen sulfide <=> Polysulfide. n Hydrogen sulfide + n Quinone <=> Polysulfide + n Hydroquinone (R10152, EC 1.8.5.4). Catalysed by sulfide:quinone oxidoreductase: BLTE_30870.
* Nitrogen <=> Ammonia. 16 ATP + Nitrogen + 8 Reduced ferredoxin + 8 H+ + 16 H2O <=> 16 Orthophosphate + 16 ADP + 8 Oxidized ferredoxin + 2 Ammonia + Hydrogen (R05185, EC 1.18.6.1). Catalysed by nitrogenase delta subunit: anfG; nitrogenase molybdenum-iron protein alpha chain: BLTE_06180, BLTE_11880; nitrogenase iron protein NifH: nifH_1, nifH_2; nitrogenase molybdenum-iron protein beta chain: BLTE_06160, BLTE_11890.
* Thiosulfate <=> Sulfite. Thiosulfate + Cyanide ion <=> Sulfite + Thiocyanate (R01931, EC 2.8.1.1). Catalysed by thiosulfate/3-mercaptopyruvate sulfurtransferase: sseA (BLTE_14310), BLTE_30690.
* D-Glucose 1-phosphate <=> UDP-glucose. UTP + D-Glucose 1-phosphate <=> Diphosphate + UDP-glucose (R00289, EC 2.7.7.9). Catalysed by UTP--glucose-1-phosphate uridylyltransferase: exoN2 (BLTE_22570).
* UDP-glucose <=> UDP-glucuronate. UDP-glucose + H2O + 2 NAD+ <=> UDP-glucuronate + 2 NADH + 2 H+ (R00286, EC 1.1.1.22). Catalysed by UDPglucose 6-dehydrogenase: ugdH (BLTE_35140).
* Trithionate <=> HSO3-. Trithionate + HO- + NAD+ + 2 H2O <=> 3 HSO3- + NADH + H+ (R00295, EC 1.8.1.22). Catalysed by dissimilatory sulfite reductase alpha subunit: dsrA-2; dissimilatory sulfite reductase beta subunit: dsrB-1; dissimilatory sulfite reductase flavoprotein subunit: BLTE_30760.
* O-Phospho-L-serine <=> L-Serine. O-Phospho-L-serine + H2O <=> L-Serine + Orthophosphate (R00582, EC 3.1.3.3). Catalysed by phosphoserine phosphatase: serB (BLTE_00710).
* Ethanol <=> Acetaldehyde. Ethanol + NADP+ <=> Acetaldehyde + NADPH + H+ (R00746, EC 1.1.1.2). Catalysed by alcohol dehydrogenase (NADP+): adhC1 (BLTE_05290).
* Ethanol <=> Acetaldehyde. Ethanol + NAD+ <=> Acetaldehyde + NADH + H+ (R00754, EC 1.1.1.1). Catalysed by alcohol dehydrogenase, propanol-preferring: BLTE_22010.
* D-Fructose 1-phosphate <=> Glycerone phosphate. D-Fructose 1-phosphate <=> Glycerone phosphate + D-Glyceraldehyde (R02568, EC 4.1.2.13). Catalysed by fructose-bisphosphate aldolase, class II: cbbA.
* beta-D-Glucose <=> beta-D-Glucose 6-phosphate. ATP + beta-D-Glucose <=> ADP + beta-D-Glucose 6-phosphate (R01600, EC 2.7.1.2). Catalysed by glucokinase: glk (BLTE_01930).
* alpha-D-Glucose <=> alpha-D-Glucose 6-phosphate. ATP + alpha-D-Glucose <=> ADP + alpha-D-Glucose 6-phosphate (R01786, EC 2.7.1.2). Catalysed by glucokinase: glk.
* D-Glucose 1-phosphate <=> alpha-D-Glucose 6-phosphate (R00959, EC 5.4.2.2). Catalysed by phosphoglucomutase: BLTE_35180; phosphomannomutase / phosphoglucomutase: BLTE_35200.
* Butanoyl-CoA <=> Crotonoyl-CoA. Butanoyl-CoA + FAD <=> FADH2 + Crotonoyl-CoA (R01175, EC 1.3.8.1). Catalysed by butyryl-CoA dehydrogenase: mmgC_3 (BLTE_26970).
* Benzoyl phosphate <=> Benzoate. Benzoyl phosphate + H2O <=> Benzoate + Orthophosphate (R01421, EC 3.6.1.7). Catalysed by acylphosphatase: acyP (BLTE_17130).
* Pyridoxamine <=> Pyridoxal. Pyridoxamine + H2O + Oxygen <=> Pyridoxal + Ammonia + Hydrogen peroxide (R01710, EC 1.4.3.5). Catalysed by pyridoxamine 5'-phosphate oxidase: pdxH (BLTE_09910).
* Pyridoxine <=> Pyridoxal. Pyridoxine + Oxygen <=> Pyridoxal + Hydrogen peroxide (R01711, EC 1.4.3.5). Catalysed by pyridoxamine 5'-phosphate oxidase: pdxH.
* L-Homoserine <=> O-Phospho-L-homoserine. ATP + L-Homoserine <=> ADP + O-Phospho-L-homoserine (R01771, EC 2.7.1.39). Catalysed by homoserine kinase type II: thrB (BLTE_04550).
* O-Phospho-L-homoserine <=> L-Threonine. O-Phospho-L-homoserine + H2O <=> L-Threonine + Orthophosphate (R01466, EC 4.2.3.1). Catalysed by threonine synthase: thrC (BLTE_25210).
* L-Homoserine <=> L-Aspartate 4-semialdehyde. L-Homoserine + NAD+ <=> L-Aspartate 4-semialdehyde + NADH + H+ (R01773, EC 1.1.1.3). Catalysed by homoserine dehydrogenase: hom (BLTE_19380).
* L-Homoserine <=> L-Aspartate 4-semialdehyde. L-Homoserine + NADP+ <=> L-Aspartate 4-semialdehyde + NADPH + H+ (R01775, EC 1.1.1.3). Catalysed by homoserine dehydrogenase: hom.
* L-Homoserine <=> O-Succinyl-L-homoserine. Succinyl-CoA + L-Homoserine <=> CoA + O-Succinyl-L-homoserine (R01777, EC 2.3.1.46). Catalysed by homoserine O-acetyltransferase/O-succinyltransferase: metX (BLTE_34450).
* N-Succinyl-LL-2,6-diaminoheptanedioate <=> LL-2,6-Diaminoheptanedioate. N-Succinyl-LL-2,6-diaminoheptanedioate + H2O <=> Succinate + LL-2,6-Diaminoheptanedioate (R02734, EC 3.5.1.18). Catalysed by succinyl-diaminopimelate desuccinylase: dapE_1 (BLTE_28140).
* LL-2,6-Diaminoheptanedioate <=> meso-2,6-Diaminoheptanedioate (R02735, EC 5.1.1.7). Catalysed by diaminopimelate epimerase: dapF (BLTE_32920).
* meso-2,6-Diaminoheptanedioate <=> L-Lysine. meso-2,6-Diaminoheptanedioate <=> L-Lysine + CO2 (R00451, EC 4.1.1.20). Catalysed by diaminopimelate decarboxylase: lysA (BLTE_34580).
* D-Fructose <=> D-Fructose 1-phosphate. Protein N(pi)-phospho-L-histidine + D-Fructose <=> Protein histidine + D-Fructose 1-phosphate (R03232, EC 2.7.1.202). Catalysed by fructose PTS system EIIBC or EIIC component: fruA (BLTE_08710).
* (2E)-5-Methylhexa-2,4-dienoyl-CoA <=> 3-Hydroxy-5-methylhex-4-enoyl-CoA. (2E)-5-Methylhexa-2,4-dienoyl-CoA + H2O <=> 3-Hydroxy-5-methylhex-4-enoyl-CoA (R08093, EC 4.2.1.17). Catalysed by enoyl-CoA hydratase: BLTE_29300.
* O-Phospho-L-serine <=> 3-Phosphonooxypyruvate. O-Phospho-L-serine + 2-Oxoglutarate <=> 3-Phosphonooxypyruvate + L-Glutamate (R04173, EC 2.6.1.52). Catalysed by phosphoserine aminotransferase: serC (BLTE_35780).
* 2,3,4,5-Tetrahydrodipicolinate <=> (2S,4S)-4-Hydroxy-2,3,4,5-tetrahydrodipicolinate. 2,3,4,5-Tetrahydrodipicolinate + NAD+ + H2O <=> (2S,4S)-4-Hydroxy-2,3,4,5-tetrahydrodipicolinate + NADH + H+ (R04198, EC 1.17.1.8). Catalysed by 4-hydroxy-tetrahydrodipicolinate reductase: dapB (BLTE_29170).
* 2,3,4,5-Tetrahydrodipicolinate <=> (2S,4S)-4-Hydroxy-2,3,4,5-tetrahydrodipicolinate. 2,3,4,5-Tetrahydrodipicolinate + NADP+ + H2O <=> (2S,4S)-4-Hydroxy-2,3,4,5-tetrahydrodipicolinate + NADPH + H+ (R04199, EC 1.17.1.8). Catalysed by 4-hydroxy-tetrahydrodipicolinate reductase: dapB.
* 2,3,4,5-Tetrahydrodipicolinate <=> N-Succinyl-2-L-amino-6-oxoheptanedioate. Succinyl-CoA + 2,3,4,5-Tetrahydrodipicolinate + H2O <=> CoA + N-Succinyl-2-L-amino-6-oxoheptanedioate (R04365, EC 2.3.1.117). Catalysed by 2,3,4,5-tetrahydropyridine-2,6-dicarboxylate N-succinyltransferase: dapD (BLTE_28150).
* N-Succinyl-LL-2,6-diaminoheptanedioate <=> N-Succinyl-2-L-amino-6-oxoheptanedioate. N-Succinyl-LL-2,6-diaminoheptanedioate + 2-Oxoglutarate <=> N-Succinyl-2-L-amino-6-oxoheptanedioate + L-Glutamate (R04475, EC 2.6.1.17). Catalysed by acetylornithine/N-succinyldiaminopimelate aminotransferase: argD (BLTE_29460); N-succinyldiaminopimelate aminotransferase: BLTE_30500.
* Chloroacetic acid <=> Glycolate. Chloroacetic acid + H2O <=> Glycolate + Hydrochloric acid (R05287, EC 3.8.1.2). Catalysed by 2-haloacid dehalogenase: BLTE_27830.
* trans-3-Chloro-2-propene-1-ol <=> trans-3-Chloroallyl aldehyde. trans-3-Chloro-2-propene-1-ol + NAD+ <=> trans-3-Chloroallyl aldehyde + NADH + H+ (R05233, EC 1.1.1.1). Catalysed by alcohol dehydrogenase, propanol-preferring: BLTE_22010.
* cis-3-Chloro-2-propene-1-ol <=> cis-3-Chloroallyl aldehyde. cis-3-Chloro-2-propene-1-ol + NAD+ <=> cis-3-Chloroallyl aldehyde + NADH + H+ (R05234, EC 1.1.1.1). Catalysed by alcohol dehydrogenase, propanol-preferring: BLTE_22010.
* Phenylpropanoate <=> cis-3-(Carboxy-ethyl)-3,5-cyclo-hexadiene-1,2-diol. Phenylpropanoate + Oxygen + NADH + H+ <=> cis-3-(Carboxy-ethyl)-3,5-cyclo-hexadiene-1,2-diol + NAD+ (R06782, EC 1.14.12.19). Catalysed by 3-phenylpropionate/trans-cinnamate dioxygenase ferredoxin reductase component: BLTE_22930.
* Urea-1-carboxylate <=> CO2. Urea-1-carboxylate + H2O <=> 2 CO2 + 2 Ammonia (R00005, EC 3.5.1.54). Catalysed by allophanate hydrolase: BLTE_06240.
* Ferulate <=> Feruloyl-CoA. Ferulate + CoA + ATP <=> Feruloyl-CoA + Products of ATP breakdown (R05744, EC 6.2.1.34). Catalysed by trans-feruloyl-CoA synthase: BLTE_16410.
* 1-Hydroxymethylnaphthalene <=> 1-Naphthaldehyde. 1-Hydroxymethylnaphthalene + NAD+ <=> 1-Naphthaldehyde + NADH + H+ (R06917, EC 1.1.1.1). Catalysed by alcohol dehydrogenase, propanol-preferring: BLTE_22010.
* (2-Naphthyl)methanol <=> 2-Naphthaldehyde. (2-Naphthyl)methanol + NAD+ <=> 2-Naphthaldehyde + NADH + H+ (R06927, EC 1.1.1.1). Catalysed by alcohol dehydrogenase, propanol-preferring: BLTE_22010.
* 2-Phenylacetamide <=> Phenylacetic acid. 2-Phenylacetamide + H2O <=> Phenylacetic acid + Ammonia (R02540, EC 3.5.1.4). Catalysed by amidase: BLTE_04400.
* Benzamide <=> Benzoate. Benzamide + H2O <=> Benzoate + Ammonia (R05590, EC 3.5.1.4). Catalysed by amidase: BLTE_04400.
* Trinitrotoluene <=> 4-Hydroxylamino-2,6-dinitrotoluene. Trinitrotoluene + 2 NADPH + 2 H+ <=> 4-Hydroxylamino-2,6-dinitrotoluene + 2 NADP+ + H2O (R08014, EC 1.-.-.-). Catalysed by N-ethylmaleimide reductase: BLTE_06580.
* 2,4-Diamino-6-nitrotoluene <=> 2,4-Diamino-6-hydroxylaminotoluene (R08034, EC 1.12.99.6). Catalysed by hydrogenase large subunit: hupB (BLTE_26760); hydrogenase small subunit: hupA (BLTE_26750); uptake hydrogenase large subunit: hupK (BLTE_26830).
* 2,4-Diamino-6-hydroxylaminotoluene <=> 2,4,6-Triaminotoluene (R08035, EC 1.8.1.22). Catalysed by dissimilatory sulfite reductase alpha subunit: dsrA-2; dissimilatory sulfite reductase beta subunit: dsrB-1; dissimilatory sulfite reductase flavoprotein subunit: BLTE_30760.
* Trinitrotoluene <=> 4-Hydroxylamino-2,6-dinitrotoluene. Trinitrotoluene + 2 NADH + 2 H+ <=> 4-Hydroxylamino-2,6-dinitrotoluene + 2 NAD+ + H2O (R08017, EC 1.-.-.-). Catalysed by N-ethylmaleimide reductase: BLTE_06580.
* Trinitrotoluene <=> 2-Hydroxylamino-4,6-dinitrotoluene. Trinitrotoluene + 2 NADH + 2 H+ <=> 2-Hydroxylamino-4,6-dinitrotoluene + 2 NAD+ + H2O (R08042, EC 1.-.-.-). Catalysed by N-ethylmaleimide reductase: BLTE_06580.
* Guanidine <=> Carboxyguanidine. ATP + Guanidine + HCO3- <=> ADP + Orthophosphate + Carboxyguanidine (R13626, EC 6.3.4.26). Catalysed by urea/guanidine carboxylase: BLTE_06250.
* Carboxyguanidine <=> Urea-1-carboxylate. Carboxyguanidine + H2O <=> Urea-1-carboxylate + Ammonia (R13628, EC 3.5.1.140). Catalysed by carboxyguanidine deiminase: BLTE_06270; carboxyguanidine deiminase: BLTE_06260.

Other genes on the map:
* BLTE_09700: CoA transferase [K01796; EC 5.1.99.4]
* fdx (BLTE_05040): (2Fe-2S) ferredoxin [K04755]

Modules complete in this genome:
* Pentose phosphate pathway, non-oxidative phase, fructose-6P => ribose-5P (M00007)
* Benzoyl-CoA degradation, benzoyl-CoA => 3-hydroxypimeloyl-CoA (M00541)
* Sulfur oxidation, SOX system, thiosulfate => sulfate (M00595)
* Phosphate acetyltransferase-acetate kinase pathway, acetyl-CoA => acetate (M00579)
* CAM (Crassulacean acid metabolism), dark (M00168)
* Reductive pentose phosphate cycle (Calvin cycle) (M00165)
* CAM (Crassulacean acid metabolism), light (M00169)
* Nitrogen fixation, nitrogen => ammonia (M00175)
* Sulfide oxidation, sulfide => sulfur (M00985)

Related pathways:
* Glycolysis / Gluconeogenesis; Citrate cycle (TCA cycle); Pentose phosphate pathway; Fructose and mannose metabolism; Ascorbate and aldarate metabolism; Purine metabolism; Glycine, serine and threonine metabolism; Lysine biosynthesis; Lysine degradation; Tyrosine metabolism; Phenylalanine metabolism; Benzoate degradation; Phosphonate and phosphinate metabolism; Inositol phosphate metabolism; Pyruvate metabolism; Chloroalkane and chloroalkene degradation; Naphthalene degradation; Aminobenzoate degradation; Glyoxylate and dicarboxylate metabolism; Nitrotoluene degradation; Styrene degradation; Methane metabolism; Carbon fixation by Calvin cycle; Other carbon fixation pathways; Vitamin B6 metabolism; Nicotinate and nicotinamide metabolism; Atrazine degradation; Pinene, camphor and geraniol degradation; Nitrogen metabolism; Sulfur metabolism
